One subsystem of Koduru2022 - Lactobacillus plantarum WCFS1  (SizheQiu/LbPtEPS), a genome-scale metabolic model of Lactiplantibacillus plantarum WCFS1: 3 reactions and 2 genes.

1. 4-carboxymuconolactone decarboxylase, EC 4.1.1.44
   2-Carboxy-2,5-dihydro-5-oxofuran-2-acetate → 5-Oxo-4,5-dihydrofuran-2-acetate + CO2 + H+  (cytoplasm)
   Genes: COBRAProtein15 [lp_2852]

2. 3-carboxy-cis,cis-muconate cycloisomerase, EC 5.5.1.2
   3-Carboxy-cis,cis-muconate + H+ ⇌ 4-Carboxymuconolactone  (cytoplasm)
   Genes: COBRAProtein66 [lp_3269]

3. 4-carboxymuconolactone decarboxylase, EC 4.1.1.44
   4-Carboxymuconolactone + H+ → 5-Oxo-4,5-dihydrofuran-2-acetate + CO2  (cytoplasm)
   Genes: COBRAProtein15 [lp_2852]

Subsystem: Benzoate degradation